Glycerophospholipid metabolism in Escherichia coli KTE162 (part 2 of 2)
Subsystem of AGORA2 Escherichia coli KTE162, a genome-scale metabolic model of Escherichia coli KTE162, version 2.01. It holds 204 reactions and 74 genes.

reaction | equation | compartment | EC | gene rule | PMID
isotetradecanoyl-glycerol-3-phosphate O-acyltransferase | Glycerol 3-phosphate + proton + fa1coa,Iso-C14:0 CoA Isotetradecanoyl-CoA -> 1-isotetradecanoyl-sn-glycerol 3-phosphate (12-methyl-tridecanoyl, iso-C14) + Coenzyme A | cytosol | 2.3.1.15 | (WP_001272796.1 or A31I_RS01555) or (A31I_RS16900 and A31I_RS06515) | -
isotetradecanoyl-1-acylglycerol-3-phosphate O-acyltransferase | 1-isotetradecanoyl-sn-glycerol 3-phosphate (12-methyl-tridecanoyl, iso-C14) + fa1coa,Iso-C14:0 CoA Isotetradecanoyl-CoA -> Coenzyme A + proton + 1,2-diisotetradecanoyl-sn-glycerol 3-phosphate (12-methyl-tridecanoyl, iso-C14) | cytosol | 2.3.1.51 | A31I_RS06755 or WP_000965712.1 | -
isotetradecanoyl-phosphatidate cytidylyltransferase | CTP + proton + 1,2-diisotetradecanoyl-sn-glycerol 3-phosphate (12-methyl-tridecanoyl, iso-C14) -> CDP-1,2-diisotetradecanoylglycerol (12-methyl-tridecanoyl, iso-C14) + Diphosphate | cytosol | 2.7.7.41 | WP_000922441.1 or A31I_RS21610 | -
isotetradecanoyl-CDPdiacylglycerolsn-glycerol-3-phosphate 3-phosphatidyltransferase | CDP-1,2-diisotetradecanoylglycerol (12-methyl-tridecanoyl, iso-C14) + Glycerol 3-phosphate -> CMP + proton + Phosphatidylglycerophosphate (12-methyltridecanoyl, iso-C14) | cytosol | 2.7.8.5 | A31I_RS12845 or WP_001160187.1 | -
isotetradecanoyl-Phosphatidylglycerophosphate phosphohydrolase | Water + Phosphatidylglycerophosphate (12-methyltridecanoyl, iso-C14) -> Phosphatidylglycerol (12-methyltridecanoyl, iso-C14) + hydrogenphosphate | cytosol | 3.1.3.27 | (A31I_RS19970 or WP_000154050.1) or (A31I_RS15295 or WP_001256526.1) | -
isotetradecanoyl-CDPdiacylglycerol-serine O-phosphatidyltransferase | CDP-1,2-diisotetradecanoylglycerol (12-methyl-tridecanoyl, iso-C14) + L-serine -> CMP + proton + Phosphatidylserine (12-methyl-tridecanoyl, iso-C14) | cytosol | 2.7.8.8 | A31I_RS09185 | -
isotetradecanoyl-phosphatidylserine decarboxylase | proton + Phosphatidylserine (12-methyl-tridecanoyl, iso-C14) -> Carbon dioxide + Phosphatidylethanolamine (12-methyl-tridecanoyl, iso-C14) | cytosol | 4.1.1.65 | A31I_RS00810 | -
isopentadecanoyl-glycerol-3-phosphate O-acyltransferase | Glycerol 3-phosphate + proton + fa3coa,Iso-C15:0 CoA Isopentadecanoyl-CoA -> 1-isopentadecanoyl-sn-glycerol 3-phosphate (13-methyl-tetradecanoyl, iso-C15) + Coenzyme A | cytosol | 2.3.1.15 | (A31I_RS01555 or WP_001272796.1) or (A31I_RS06515 and A31I_RS16900) | -
isopentadecanoyl-1-acylglycerol-3-phosphate O-acyltransferase | 1-isopentadecanoyl-sn-glycerol 3-phosphate (13-methyl-tetradecanoyl, iso-C15) + fa3coa,Iso-C15:0 CoA Isopentadecanoyl-CoA -> Coenzyme A + proton + 1,2-diisopentadecanoyl-sn-glycerol 3-phosphate (13-methyl-tetradecanoyl, iso-C15) | cytosol | 2.3.1.51 | A31I_RS06755 or WP_000965712.1 | -
isopentadecanoyl-phosphatidate cytidylyltransferase | CTP + proton + 1,2-diisopentadecanoyl-sn-glycerol 3-phosphate (13-methyl-tetradecanoyl, iso-C15) -> CDP-1,2-diisopentadecanoylglycerol (13-methyl-tetradecanoyl, iso-C15) + Diphosphate | cytosol | 2.7.7.41 | A31I_RS21610 or WP_000922441.1 | -
isopentadecanoyl-CDPdiacylglycerolsn-glycerol-3-phosphate 3-phosphatidyltransferase | CDP-1,2-diisopentadecanoylglycerol (13-methyl-tetradecanoyl, iso-C15) + Glycerol 3-phosphate -> CMP + proton + Phosphatidylglycerophosphate (13-methyltetradecanoyl, iso-C15) | cytosol | 2.7.8.5 | WP_001160187.1 or A31I_RS12845 | -
isopentadecanoyl-Phosphatidylglycerophosphate phosphohydrolase | Water + Phosphatidylglycerophosphate (13-methyltetradecanoyl, iso-C15) -> Phosphatidylglycerol (13-methyltetradecanoyl, iso-C15) + hydrogenphosphate | cytosol | 3.1.3.27 | (A31I_RS19970 or WP_000154050.1) or (A31I_RS15295 or WP_001256526.1) | -
isopentadecanoyl-CDPdiacylglycerol-serine O-phosphatidyltransferase | CDP-1,2-diisopentadecanoylglycerol (13-methyl-tetradecanoyl, iso-C15) + L-serine -> CMP + proton + Phosphatidylserine (13-methyl-tetradecanoyl, iso-C15) | cytosol | 2.7.8.8 | A31I_RS09185 | -
isopentadecanoyl-phosphatidylserine decarboxylase | proton + Phosphatidylserine (13-methyl-tetradecanoyl, iso-C15) -> Carbon dioxide + Phosphatidylethanolamine (13-methyl-tetradecanoyl, iso-C15) | cytosol | 4.1.1.65 | A31I_RS00810 | -
isohexadecanoyl-glycerol-3-phosphate O-acyltransferase | Glycerol 3-phosphate + proton + fa6coa,Iso-C16:0 CoA Isohexadecanoyl-CoA -> 1-isohexadecanoyl-sn-glycerol 3-phosphate (14-methyl-pentadecanoyl, iso-C16) + Coenzyme A | cytosol | 2.3.1.15 | (WP_001272796.1 or A31I_RS01555) or (A31I_RS16900 and A31I_RS06515) | -
isohexadecanoyl-1-acylglycerol-3-phosphate O-acyltransferase | 1-isohexadecanoyl-sn-glycerol 3-phosphate (14-methyl-pentadecanoyl, iso-C16) + fa6coa,Iso-C16:0 CoA Isohexadecanoyl-CoA -> Coenzyme A + proton + 1,2-diisohexadecanoyl-sn-glycerol 3-phosphate (14-methyl-pentadecanoyl, iso-C16) | cytosol | 2.3.1.51 | WP_000965712.1 or A31I_RS06755 | -
isohexadecanoyl-phosphatidate cytidylyltransferase | CTP + proton + 1,2-diisohexadecanoyl-sn-glycerol 3-phosphate (14-methyl-pentadecanoyl, iso-C16) -> CDP-1,2-diisohexadecanoylglycerol (14-methyl-pentadecanoyl, iso-C16) + Diphosphate | cytosol | 2.7.7.41 | WP_000922441.1 or A31I_RS21610 | -
isohexadecanoyl-CDPdiacylglycerolsn-glycerol-3-phosphate 3-phosphatidyltransferase | CDP-1,2-diisohexadecanoylglycerol (14-methyl-pentadecanoyl, iso-C16) + Glycerol 3-phosphate -> CMP + proton + Phosphatidylglycerophosphate (14-methylpentadecanoyl, iso-C16) | cytosol | 2.7.8.5 | WP_001160187.1 or A31I_RS12845 | -
isohexadecanoyl-Phosphatidylglycerophosphate phosphohydrolase | Water + Phosphatidylglycerophosphate (14-methylpentadecanoyl, iso-C16) -> Phosphatidylglycerol (14-methylpentadecanoyl, iso-C16) + hydrogenphosphate | cytosol | 3.1.3.27 | (WP_000154050.1 or A31I_RS19970) or (WP_001256526.1 or A31I_RS15295) | -
isohexadecanoyl-CDPdiacylglycerol-serine O-phosphatidyltransferase | CDP-1,2-diisohexadecanoylglycerol (14-methyl-pentadecanoyl, iso-C16) + L-serine -> CMP + proton + Phosphatidylserine (14-methyl-pentadecanoyl, iso-C16) | cytosol | 2.7.8.8 | A31I_RS09185 | -
isohexadecanoyl-phosphatidylserine decarboxylase | proton + Phosphatidylserine (14-methyl-pentadecanoyl, iso-C16) -> Carbon dioxide + Phosphatidylethanolamine (14-methyl-pentadecanoyl, iso-C16) | cytosol | 4.1.1.65 | A31I_RS00810 | -
isoheptadecanoyl-glycerol-3-phosphate O-acyltransferase | Glycerol 3-phosphate + fa11coa, Iso-C17:0 CoA Isoheptadecanoyl-CoA -> 1-isoheptadecanoyl-sn-glycerol 3-phosphate (15-methyl-hexadecanoyl, iso-C17) + Coenzyme A | cytosol | 2.3.1.15 | (A31I_RS01555 or WP_001272796.1) or (A31I_RS16900 and A31I_RS06515) | -
isoheptadecanoyl-1-acylglycerol-3-phosphate O-acyltransferase | 1-isoheptadecanoyl-sn-glycerol 3-phosphate (15-methyl-hexadecanoyl, iso-C17) + fa11coa, Iso-C17:0 CoA Isoheptadecanoyl-CoA -> Coenzyme A + 1,2-diisoheptadecanoyl-sn-glycerol 3-phosphate (15-methyl-hexadecanoyl, iso-C17) | cytosol | 2.3.1.51 | WP_000965712.1 or A31I_RS06755 | -
isoheptadecanoyl-phosphatidate cytidylyltransferase | CTP + proton + 1,2-diisoheptadecanoyl-sn-glycerol 3-phosphate (15-methyl-hexadecanoyl, iso-C17) -> CDP-1,2-diisoheptadecanoylglycerol (15-methyl-hexadecanoyl, iso-C17) + Diphosphate | cytosol | 2.7.7.41 | A31I_RS21610 or WP_000922441.1 | -
isoheptadecanoyl-CDPdiacylglycerolsn-glycerol-3-phosphate 3-phosphatidyltransferase | CDP-1,2-diisoheptadecanoylglycerol (15-methyl-hexadecanoyl, iso-C17) + Glycerol 3-phosphate -> CMP + proton + Phosphatidylglycerophosphate (15-methyl-hexadecanoyl, iso-C17) | cytosol | 2.7.8.5 | A31I_RS12845 or WP_001160187.1 | -
isoheptadecanoyl-Phosphatidylglycerophosphate phosphohydrolase | Water + Phosphatidylglycerophosphate (15-methyl-hexadecanoyl, iso-C17) -> Phosphatidylglycerol (15-methyl-hexadecanoyl, iso-C17) + hydrogenphosphate | cytosol | 3.1.3.27 | (WP_000154050.1 or A31I_RS19970) or (WP_001256526.1 or A31I_RS15295) | -
isoheptadecanoyl-CDPdiacylglycerol-serine O-phosphatidyltransferase | CDP-1,2-diisoheptadecanoylglycerol (15-methyl-hexadecanoyl, iso-C17) + L-serine -> CMP + proton + Phosphatidylserine (15-methyl-hexadecanoyl, iso-C17) | cytosol | 2.7.8.8 | A31I_RS09185 | -
isoheptadecanoyl-phosphatidylserine decarboxylase | proton + Phosphatidylserine (15-methyl-hexadecanoyl, iso-C17) -> Carbon dioxide + Phosphatidylethanolamine (15-methyl-hexadecanoyl, iso-C17) | cytosol | 4.1.1.65 | A31I_RS00810 | -
Glycerol-3-Phosphate Dehydrogenase (NAD) | Glycerol 3-phosphate + Nicotinamide adenine dinucleotide <-> Dihydroxyacetone phosphate + proton + Nicotinamide adenine dinucleotide - reduced | cytosol | 1.1.1.94 | A31I_RS03835 or A31I_RS03835 | -
Alkaline Phosphatase | Dihydroxyacetone phosphate + Water -> glycerone + hydrogenphosphate | cytosol | 3.1.3.1 | (WP_001295821.1 or A31I_RS20135) or WP_000114251.1 | -
Acyl-CoA:glycerone-phosphate O-acyltransferase | Acyl coenzyme A + Dihydroxyacetone phosphate <-> 1-acylglycerone 3-phosphate(2-) + Coenzyme A + proton | cytosol | - | A31I_RS01725 or WP_001122786.1 | -
glycerol-3-phosphate dehydrogenase (NADP) | Glycerol 3-phosphate + Nicotinamide adenine dinucleotide phosphate -> Dihydroxyacetone phosphate + proton + Nicotinamide adenine dinucleotide phosphate - reduced | cytosol | 1.1.1.94 | A31I_RS03835 or A31I_RS03835 | -
glycerol-3-phosphate dehydrogenase (ubiquinone-8) | Glycerol 3-phosphate + Ubiquinone-8 -> Dihydroxyacetone phosphate + Ubiquinol-8 | cytosol | 1.1.99.5 | WP_000448164.1 | -
glycerol-3-phosphate dehydrogenase (menaquinone-8) | Glycerol 3-phosphate + Menaquinone 8 -> Dihydroxyacetone phosphate + Menaquinol 8 | cytosol | 1.1.99.5 | A31I_RS04800 or ((WP_001209934.1 or A31I_RS10680) and A31I_RS10685) | -
glycerol-3-phosphate dehydrogenase (demethylmenaquinone-8) | 2-Demethylmenaquinone 8 + Glycerol 3-phosphate -> 2-Demethylmenaquinol 8 + Dihydroxyacetone phosphate | cytosol | 1.1.99.5 | A31I_RS04800 or ((A31I_RS10680 or WP_001209934.1) and A31I_RS10685) | -
glycerol 3 phosphate dehydrogenase FAD irreversible | Flavin adenine dinucleotide oxidized + Glycerol 3-phosphate -> Dihydroxyacetone phosphate + Flavin adenine dinucleotide reduced | cytosol | - | (WP_001209934.1 or A31I_RS10680) or A31I_RS04800 or A31I_RS10685 or WP_000448164.1 | -
Phosphatidylserine syntase (n-C14:0) | CDP-1,2-ditetradecanoylglycerol + L-serine -> CMP + proton + phosphatidylserine (ditetradecanoyl, n-C14:0) | cytosol | 2.7.8.8 | A31I_RS09185 | -
Phosphatidylserine decarboxylase (n-C14:0) | proton + phosphatidylserine (ditetradecanoyl, n-C14:0) -> Carbon dioxide + phosphatidylethanolamine (ditetradecanoyl, n-C14:0) | cytosol | 4.1.1.65 | A31I_RS00810 | -
N-Acyl-L-amino-acid amidohydrolase | N-Acyl-L-amino acid + Water <-> R total + proton + L-2-Amino acid | cytosol | - | WP_001277795.1 | -
6-carboxyhexanoate-CoA ligase | ATP + Coenzyme A + Pimelate -> AMP + Pimeloyl-CoA + Diphosphate | cytosol | 6.2.1.14 | - | -
diacylglycerol kinase (n-C12:0) | 1,2-Diacyl-sn-glycerol (didodecanoyl, n-C12:0) + ATP -> ADP + proton + 1,2-didodecanoyl-sn-glycerol 3-phosphate | cytosol | 2.7.1.107 | WP_000002899.1 or A31I_RS01550 | -
diacylglycerol kinase (n-C14:0) | 1,2-Diacyl-sn-glycerol (ditetradecanoyl, n-C14:0) + ATP -> ADP + proton + 1,2-ditetradecanoyl-sn-glycerol 3-phosphate | cytosol | 2.7.1.107 | WP_000002899.1 or A31I_RS01550 | -
diacylglycerol kinase (n-C14:1) | 1,2-Diacyl-sn-glycerol (ditetradec-7-enoyl, n-C14:1) + ATP -> ADP + proton + 1,2-ditetradec-7-enoyl-sn-glycerol 3-phosphate | cytosol | 2.7.1.107 | A31I_RS01550 or WP_000002899.1 | -
diacylglycerol kinase (n-C16:0) | 1,2-Diacyl-sn-glycerol (dihexadecanoyl, n-C16:0) + ATP -> ADP + proton + 1,2-dihexadecanoyl-sn-glycerol 3-phosphate | cytosol | 2.7.1.107 | A31I_RS01550 or WP_000002899.1 | -
diacylglycerol kinase (n-C16:1) | 1,2-Diacyl-sn-glycerol (dihexadec-9-enoyl, n-C16:1) + ATP -> ADP + proton + 1,2-dihexadec-9-enoyl-sn-glycerol 3-phosphate | cytosol | 2.7.1.107 | WP_000002899.1 or A31I_RS01550 | -
diacylglycerol kinase (n-C18:0) | 1,2-Diacyl-sn-glycerol (dioctadecanoyl, n-C18:0) + ATP -> ADP + proton + 1,2-dioctadecanoyl-sn-glycerol 3-phosphate | cytosol | 2.7.1.107 | A31I_RS01550 or WP_000002899.1 | -
diacylglycerol kinase (n-C18:1) | 1,2-Diacyl-sn-glycerol (dioctadec-11-enoyl, n-C18:1) + ATP -> ADP + proton + 1,2-dioctadec-11-enoyl-sn-glycerol 3-phosphate | cytosol | 2.7.1.107 | WP_000002899.1 or A31I_RS01550 | -
Ethanolamine-Phosphate Cytidylyltransferase | (2-Aminoethyl)phosphonate + CTP + proton -> CMP-2-aminoethylphosphonate + Diphosphate | cytosol | 2.7.7.14 | A31I_RS18975 | -
Glycerophosphodiester Phosphodiesterase (Glycerophosphocholine) | sn-Glycero-3-phosphocholine + Water -> Choline + Glycerol 3-phosphate + proton | cytosol | 3.1.4.2, 3.1.4.46 | (WP_000073605.1 or A31I_RS04695 or WP_000779086.1) or A31I_RS10695 | -
Choline dehydrogenase (NADP) | Choline + Nicotinamide adenine dinucleotide phosphate <-> betaine aldehyde + proton + Nicotinamide adenine dinucleotide phosphate - reduced | cytosol | - | A31I_RS14665 or WP_001058819.1 or WP_000645210.1 or WP_000234742.1 or A31I_RS18780 or WP_000646085.1 or A31I_RS00270 or WP_000061766.1 or A31I_RS15480 or A31I_RS20335 or A31I_RS03925 | -
Phosphatidylcholine:Sterol O-Acyltransferase | cholesterol + Phosphatidylcholine -> lysophosphatidylcholine + cholesterol ester | cytosol | 2.3.1.43 | WP_001546123.1 or A31I_RS18325 or WP_000118852.1 | -
Lysolecithin 2,3-acylmutase | 2-Acyl-Sn-Glycero-3-Phosphocholine <-> lysophosphatidylcholine | cytosol | - | WP_000071137.1 or A31I_RS05980 | -
anteisoheptadecanoyl-Diacylglycerol kinase | 1,2-Dianteisoheptadecanoyl-sn-glycerol + ATP -> ADP + proton + 1,2-dianteisoheptadecanoyl-sn-glycerol 3-phosphate (14-methyl-hexadecanoyl, anteiso-C17) | cytosol | 2.7.1.107 | A31I_RS01550 or WP_000002899.1 | -
anteisopentadecanoyl-Diacylglycerol kinase | 1,2-Dianteisopentadecanoyl-sn-glycerol + ATP -> ADP + proton + 1,2-dianteisopentadecanoyl-sn-glycerol 3-phosphate (12-methyl-tetradecanoyl, anteiso-C15) | cytosol | 2.7.1.107 | A31I_RS01550 or WP_000002899.1 | -
isoheptadecanoyl-Diacylglycerol kinase | 1,2-Diisoheptadecanoyl-sn-glycerol + ATP -> ADP + proton + 1,2-diisoheptadecanoyl-sn-glycerol 3-phosphate (15-methyl-hexadecanoyl, iso-C17) | cytosol | 2.7.1.107 | WP_000002899.1 or A31I_RS01550 | -
isohexadecanoyl-Diacylglycerol kinase | 1,2-Diisohexadecanoyl-sn-glycerol + ATP -> ADP + proton + 1,2-diisohexadecanoyl-sn-glycerol 3-phosphate (14-methyl-pentadecanoyl, iso-C16) | cytosol | 2.7.1.107 | A31I_RS01550 or WP_000002899.1 | -
isopentadecanoyl-Diacylglycerol kinase | 1,2-Diisopentadecanoyl-sn-glycerol + ATP -> ADP + proton + 1,2-diisopentadecanoyl-sn-glycerol 3-phosphate (13-methyl-tetradecanoyl, iso-C15) | cytosol | 2.7.1.107 | WP_000002899.1 or A31I_RS01550 | -
isotetradecanoyl-Diacylglycerol kinase | 1,2-Diisotetradecanoyl-sn-glycerol + ATP -> ADP + proton + 1,2-diisotetradecanoyl-sn-glycerol 3-phosphate (12-methyl-tridecanoyl, iso-C14) | cytosol | 2.7.1.107 | A31I_RS01550 or WP_000002899.1 | -
Lysophospholipase L1 (2-acylglycerophosphoethanolamine, n-C12:0) | 1-Acyl-sn-glycero-3-phosphoethanolamine (n-C12:0) + Water -> laurate + sn-Glycero-3-phosphoethanolamine + proton | cytosol | 3.1.1.5 | A31I_RS02760 or WP_000487669.1 | -
Glycerophosphodiester phosphodiesterase (Glycerophosphoethanolamine) | sn-Glycero-3-phosphoethanolamine + Water -> Ethanolamine + Glycerol 3-phosphate + proton | cytosol | 3.1.4.46 | (WP_000779086.1 or WP_000073605.1 or A31I_RS04695) or A31I_RS10695 | -
Lysophospholipase L1 (2-acylglycerophosphoethanolamine, n-C14:0) | 1-Acyl-sn-glycero-3-phosphoethanolamine (n-C14:0) + Water -> sn-Glycero-3-phosphoethanolamine + proton + tetradecanoate (n-C14:0) | cytosol | 3.1.1.5 | WP_000487669.1 or A31I_RS02760 | -
Lysophospholipase L1 (2-acylglycerophosphoethanolamine, n-C14:1) | 1-Acyl-sn-glycero-3-phosphoethanolamine (n-C14:1) + Water -> sn-Glycero-3-phosphoethanolamine + proton + tetradecenoate (n-C14:1) | cytosol | 3.1.1.5 | A31I_RS02760 or WP_000487669.1 | -
Lysophospholipase L1 (2-acylglycerophosphoethanolamine, n-C16:0) | 1-Acyl-sn-glycero-3-phosphoethanolamine (n-C16:0) + Water -> sn-Glycero-3-phosphoethanolamine + proton + Hexadecanoate (n-C16:0) | cytosol | 3.1.1.5 | A31I_RS02760 or WP_000487669.1 | -
Lysophospholipase L1 (2-acylglycerophosphoethanolamine, n-C16:1) | 1-Acyl-sn-glycero-3-phosphoethanolamine (n-C16:1) + Water -> sn-Glycero-3-phosphoethanolamine + proton + Hexadecenoate (n-C16:1) | cytosol | 3.1.1.5 | A31I_RS02760 or WP_000487669.1 | -
Lysophospholipase L1 (2-acylglycerophosphoethanolamine, n-C18:0) | 1-Acyl-sn-glycero-3-phosphoethanolamine (n-C18:0) + Water -> sn-Glycero-3-phosphoethanolamine + proton + octadecanoate (n-C18:0) | cytosol | 3.1.1.5 | WP_000487669.1 or A31I_RS02760 | -
Lysophospholipase L1 (2-acylglycerophosphoethanolamine, n-C18:1) | 1-Acyl-sn-glycero-3-phosphoethanolamine (n-C18:1) + Water -> sn-Glycero-3-phosphoethanolamine + proton + octadecenoate (n-C18:1) | cytosol | 3.1.1.5 | A31I_RS02760 or WP_000487669.1 | -
Lysophospholipase L1 (2-acylglycerophosphoglycerol, n-C12:0) | 1-Acyl-sn-glycero-3-phosphoglycerol (n-C12:0) + Water -> laurate + Glycerophosphoglycerol + proton | cytosol | 3.1.1.5 | A31I_RS02760 or WP_000487669.1 | -
Glycerophosphodiester phosphodiesterase (Glycerophosphoglycerol) | Glycerophosphoglycerol + Water -> Glycerol 3-phosphate + Glycerol + proton | cytosol | 3.1.4.46 | (A31I_RS04695 or WP_000073605.1 or WP_000779086.1) or A31I_RS10695 | -
Lysophospholipase L1 (2-acylglycerophosphoglycerol, n-C14:0) | 1-Acyl-sn-glycero-3-phosphoglycerol (n-C14:0) + Water -> Glycerophosphoglycerol + proton + tetradecanoate (n-C14:0) | cytosol | 3.1.1.5 | A31I_RS02760 or WP_000487669.1 | -
Lysophospholipase L1 (2-acylglycerophosphoglycerol, n-C14:1) | 1-Acyl-sn-glycero-3-phosphoglycerol (n-C14:1) + Water -> Glycerophosphoglycerol + proton + tetradecenoate (n-C14:1) | cytosol | 3.1.1.5 | WP_000487669.1 or A31I_RS02760 | -
Lysophospholipase L1 (2-acylglycerophosphoglycerol, n-C16:0) | 1-Acyl-sn-glycero-3-phosphoglycerol (n-C16:0) + Water -> Glycerophosphoglycerol + proton + Hexadecanoate (n-C16:0) | cytosol | 3.1.1.5 | A31I_RS02760 or WP_000487669.1 | -
Lysophospholipase L1 (2-acylglycerophosphoglycerol, n-C16:1) | 1-Acyl-sn-glycero-3-phosphoglycerol (n-C16:1) + Water -> Glycerophosphoglycerol + proton + Hexadecenoate (n-C16:1) | cytosol | 3.1.1.5 | A31I_RS02760 or WP_000487669.1 | -
Lysophospholipase L1 (2-acylglycerophosphoglycerol, n-C18:0) | 1-Acyl-sn-glycero-3-phosphoglycerol (n-C18:0) + Water -> Glycerophosphoglycerol + proton + octadecanoate (n-C18:0) | cytosol | 3.1.1.5 | WP_000487669.1 or A31I_RS02760 | -
Lysophospholipase L1 (2-acylglycerophosphoglycerol, n-C18:1) | 1-Acyl-sn-glycero-3-phosphoglycerol (n-C18:1) + Water -> Glycerophosphoglycerol + proton + octadecenoate (n-C18:1) | cytosol | 3.1.1.5 | A31I_RS02760 or WP_000487669.1 | -
Lysophospholipase L2 (2-acylglycerophosphotidate, n-C12:0) | 2-dodecanoyl-sn-glycerol 3-phosphate + Water -> laurate + Glycerol 3-phosphate + 2 proton | cytosol | 3.1.1.5 | WP_000487669.1 or A31I_RS02760 | -
Lysophospholipase L2 (2-acylglycerophosphotidate, n-C14:0) | 2-tetradecanoyl-sn-glycerol 3-phosphate + Water -> Glycerol 3-phosphate + 2 proton + tetradecanoate (n-C14:0) | cytosol | 3.1.1.5 | A31I_RS02760 or WP_000487669.1 | -
Lysophospholipase L2 (2-acylglycerophosphotidate, n-C14:1) | 2-tetradec-7-enoyl-sn-glycerol 3-phosphate + Water -> Glycerol 3-phosphate + 2 proton + tetradecenoate (n-C14:1) | cytosol | 3.1.1.5 | WP_000487669.1 or A31I_RS02760 | -
Lysophospholipase L2 (2-acylglycerophosphotidate, n-C16:0) | 2-hexadecanoyl-sn-glycerol 3-phosphate + Water -> Glycerol 3-phosphate + 2 proton + Hexadecanoate (n-C16:0) | cytosol | 3.1.1.5 | A31I_RS02760 or WP_000487669.1 | -
Lysophospholipase L2 (2-acylglycerophosphotidate, n-C16:1) | 2-hexadec-9-enoyl-sn-glycerol 3-phosphate + Water -> Glycerol 3-phosphate + 2 proton + Hexadecenoate (n-C16:1) | cytosol | 3.1.1.5 | WP_000487669.1 or A31I_RS02760 | -
Lysophospholipase L2 (2-acylglycerophosphotidate, n-C18:0) | 2-octadecanoyl-sn-glycerol 3-phosphate + Water -> Glycerol 3-phosphate + 2 proton + octadecanoate (n-C18:0) | cytosol | 3.1.1.5 | A31I_RS02760 or WP_000487669.1 | -
Lysophospholipase L2 (2-acylglycerophosphotidate, n-C18:1) | 2-octadec-11-enoyl-sn-glycerol 3-phosphate + Water -> Glycerol 3-phosphate + 2 proton + octadecenoate (n-C18:1) | cytosol | 3.1.1.5 | A31I_RS02760 or WP_000487669.1 | -
Lysophospholipase L2 (2-acylglycerophosphoethanolamine, n-C12:0) | 2-Acyl-sn-glycero-3-phosphoethanolamine (n-C12:0) + Water -> laurate + sn-Glycero-3-phosphoethanolamine + proton | cytosol | 3.1.1.5 | WP_000487669.1 or A31I_RS02760 | -
Lysophospholipase L2 (2-acylglycerophosphoethanolamine, n-C14:0) | 2-Acyl-sn-glycero-3-phosphoethanolamine (n-C14:0) + Water -> sn-Glycero-3-phosphoethanolamine + proton + tetradecanoate (n-C14:0) | cytosol | 3.1.1.5 | WP_000487669.1 or A31I_RS02760 | -
Lysophospholipase L2 (2-acylglycerophosphoethanolamine, n-C14:1) | 2-Acyl-sn-glycero-3-phosphoethanolamine (n-C14:1) + Water -> sn-Glycero-3-phosphoethanolamine + proton + tetradecenoate (n-C14:1) | cytosol | 3.1.1.5 | A31I_RS02760 or WP_000487669.1 | -
Lysophospholipase L2 (2-acylglycerophosphoethanolamine, n-C16:0) | 2-Acyl-sn-glycero-3-phosphoethanolamine (n-C16:0) + Water -> sn-Glycero-3-phosphoethanolamine + proton + Hexadecanoate (n-C16:0) | cytosol | 3.1.1.5 | A31I_RS02760 or WP_000487669.1 | -
Lysophospholipase L2 (2-acylglycerophosphoethanolamine, n-C16:1) | 2-Acyl-sn-glycero-3-phosphoethanolamine (n-C16:1) + Water -> sn-Glycero-3-phosphoethanolamine + proton + Hexadecenoate (n-C16:1) | cytosol | 3.1.1.5 | WP_000487669.1 or A31I_RS02760 | -
Lysophospholipase L2 (2-acylglycerophosphoethanolamine, n-C18:0) | 2-Acyl-sn-glycero-3-phosphoethanolamine (n-C18:0) + Water -> sn-Glycero-3-phosphoethanolamine + proton + octadecanoate (n-C18:0) | cytosol | 3.1.1.5 | WP_000487669.1 or A31I_RS02760 | -
Lysophospholipase L2 (2-acylglycerophosphoethanolamine, n-C18:1) | 2-Acyl-sn-glycero-3-phosphoethanolamine (n-C18:1) + Water -> sn-Glycero-3-phosphoethanolamine + proton + octadecenoate (n-C18:1) | cytosol | 3.1.1.5 | A31I_RS02760 or WP_000487669.1 | -
Lysophospholipase L2 (2-acylglycerophosphoglycerol, n-C12:0) | 2-Acyl-sn-glycero-3-phosphoglycerol (n-C12:0) + Water -> laurate + Glycerophosphoglycerol + proton | cytosol | 3.1.1.5 | WP_000487669.1 or A31I_RS02760 | -
Lysophospholipase L2 (2-acylglycerophosphoglycerol, n-C14:0) | 2-Acyl-sn-glycero-3-phosphoglycerol (n-C14:0) + Water -> Glycerophosphoglycerol + proton + tetradecanoate (n-C14:0) | cytosol | 3.1.1.5 | A31I_RS02760 or WP_000487669.1 | -
Lysophospholipase L2 (2-acylglycerophosphoglycerol, n-C14:1) | 2-Acyl-sn-glycero-3-phosphoglycerol (n-C14:1) + Water -> Glycerophosphoglycerol + proton + tetradecenoate (n-C14:1) | cytosol | 3.1.1.5 | WP_000487669.1 or A31I_RS02760 | -
Lysophospholipase L2 (2-acylglycerophosphoglycerol, n-C16:0) | 2-Acyl-sn-glycero-3-phosphoglycerol (n-C16:0) + Water -> Glycerophosphoglycerol + proton + Hexadecanoate (n-C16:0) | cytosol | 3.1.1.5 | WP_000487669.1 or A31I_RS02760 | -
Lysophospholipase L2 (2-acylglycerophosphoglycerol, n-C16:1) | 2-Acyl-sn-glycero-3-phosphoglycerol (n-C16:1) + Water -> Glycerophosphoglycerol + proton + Hexadecenoate (n-C16:1) | cytosol | 3.1.1.5 | WP_000487669.1 or A31I_RS02760 | -
Lysophospholipase L2 (2-acylglycerophosphoglycerol, n-C18:0) | 2-Acyl-sn-glycero-3-phosphoglycerol (n-C18:0) + Water -> Glycerophosphoglycerol + proton + octadecanoate (n-C18:0) | cytosol | 3.1.1.5 | WP_000487669.1 or A31I_RS02760 | -
Lysophospholipase L2 (2-acylglycerophosphoglycerol, n-C18:1) | 2-Acyl-sn-glycero-3-phosphoglycerol (n-C18:1) + Water -> Glycerophosphoglycerol + proton + octadecenoate (n-C18:1) | cytosol | 3.1.1.5 | A31I_RS02760 or WP_000487669.1 | -
Serine-phosphoethanolamine ethanolaminephosphohydrolase | Water + Serine phosphoethanolamine <-> O-phosphonatoethanaminium(1-) + proton + L-serine | cytosol | - | A31I_RS06655 | -
Phosphoethanolamine Cytidyltransferase | CTP + O-phosphonatoethanaminium(1-) + proton -> CDP-ethanolamine(1-) + Diphosphate | cytosol | 2.7.7.14 | A31I_RS18975 | -
Alkyl Acylglycerol Phosphoethanolamine Transferase | 1-alkyl 2-acylglycerol + CDP-ethanolamine(1-) + proton -> 1-alkyl 2-acylglycerol 3-phosphoethanolamine + CMP + Water | cytosol | - | WP_000964131.1 or A31I_RS22075 | -
S-Adenosyl-L-Methionine:Ethanolamine-Phosphate N-Methyltransferase | S-Adenosyl-L-methionine + O-phosphonatoethanaminium(1-) <-> N-methylethanolaminium phosphate(1-) + S-Adenosyl-L-homocysteine + proton | cytosol | 2.1.1.103 | WP_000139089.1 | -
CTP:N-methylethanolamine-phosphate cytidylyltransferase | N-methylethanolaminium phosphate(1-) + CTP + proton <-> CDP-N-methylethanolamine + Diphosphate | cytosol | - | WP_000246149.1 or A31I_RS08575 | -